Fatty acid oxidation in Staphylococcus epidermidis M0881
Subsystem of AGORA2 Staphylococcus epidermidis M0881, a genome-scale metabolic model of Staphylococcus epidermidis M0881, version 2.01. It holds 22 reactions and 16 genes.

- Acetyl-CoA + Butanoyl-CoA ⇌ 3-Oxohexanoyl-CoA + CoA in the cytosol. acetyl-CoA C-acyltransferase (butanoyl-CoA) (r) (EC 2.3.1.16), encoded by (B467_RS11940 or B467_RS00940) or (B467_RS00940 or B467_RS11940 or EQW00_RS10910 [WP_001832124.1]).
- Acetyl-CoA + Hexanoyl-CoA (n-C6:0CoA) ⇌ 3-Oxooctanoyl-CoA + CoA in the cytosol. acetyl-CoA C-acyltransferase (hexanoyl-CoA) (r) (EC 2.3.1.16), encoded by B467_RS11940 or B467_RS00940.
- Acetyl-CoA + Octanoyl-CoA (n-C8:0CoA) ⇌ 3-Oxodecanoyl-CoA + CoA in the cytosol. acetyl-CoA C-acyltransferase (octanoyl-CoA) (r) (EC 2.3.1.16), encoded by B467_RS11940 or B467_RS00940.
- Acetyl-CoA + Decanoyl-CoA (n-C10:0CoA) ⇌ 3-Oxododecanoyl-CoA + CoA in the cytosol. acetyl-CoA C-acyltransferase (decanoyl-CoA) (r) (EC 2.3.1.16), encoded by B467_RS11940 or B467_RS00940.
- Acetyl-CoA + Dodecanoyl-CoA (n-C12:0CoA) ⇌ 3-Oxotetradecanoyl-CoA + CoA in the cytosol. acetyl-CoA C-acyltransferase (dodecanoyl-CoA) (r) (EC 2.3.1.16), encoded by B467_RS00940 or B467_RS11940.
- Acetyl-CoA + Tetradecanoyl-CoA (n-C14:0CoA) ⇌ 3-oxopalmitoyl-CoA(4-) + CoA in the cytosol. acetyl-CoA C-acyltransferase (tetradecanoyl-CoA) (r) (EC 2.3.1.16), encoded by B467_RS00940 or B467_RS11940.
- H2O + O-Acylcarnitine ⇌ R total + L-Carnitine + H+ in the cytosol. O-Acylcarnitine acylhydrolase, encoded by B467_RS05645.
- Acetyl-CoA + ATP + Bicarbonate → ADP + H+ + Malonyl-CoA + phosphate in the cytosol. Acetyl Coenzyme A Carboxylase (EC 6.4.1.2), encoded by B467_RS07135 or B467_RS07130.
- acyl carrier protein + Malonyl-CoA ⇌ CoA + Malonyl-[acyl-carrier protein] in the cytosol. Malonyl Coenzyme A-Acp Transacylase (EC 2.3.1.85), encoded by WP_002469385.1 or B467_RS08895.
- acyl carrier protein + Acetyl-CoA ⇌ Acetyl-ACP + CoA in the cytosol. Acetyl Coenzyme A Acp Transacylase (EC 2.3.1.38), encoded by B467_RS10065 and B467_RS10070.
- H2O + Palmitoyl-CoA (n-C16:0CoA) → CoA + H+ + Hexadecanoate (n-C16:0) in the cytosol. fatty-acid-CoA thioesterase (hexadecanoate) (EC 3.1.2.2, 3.1.2.22), encoded by WP_001831194.1.
- H2O + Stearoyl-CoA (n-C18:0CoA) → CoA + H+ + octadecanoate (n-C18:0) in the cytosol. fatty-acid-CoA thioesterase (octadecanoate) (EC 3.1.2.2), encoded by WP_001831194.1.
- H2O + Octadecenoyl-CoA (n-C18:1CoA) → CoA + H+ + octadecenoate (n-C18:1) in the cytosol. fatty-acid-CoA thioesterase (octadecenoate), encoded by WP_001831194.1.
- (S)-3-Hydroxyacyl-CoA + NAD+ ⇌ 3-Oxoacyl-CoA + H+ + NADH in the cytosol. (3S)-3-Hydroxyacyl-CoA:NAD+ oxidoreductase, encoded by EQW00_RS03020 [WP_002438397.1] or B467_RS01995 or B467_RS03875.
- H2O + alpha-Linolenoyl-CoA → CoA + H+ + alpha-linolenate in the cytosol. Palmitoyl Coenzyme A Hydrolase (EC 3.1.2.2), encoded by WP_001831194.1.
- H2O + timnodonyl coenzyme A → CoA + H+ + timnodonic acid C20:5, n-3 in the cytosol. Palmitoyl Coenzyme A Hydrolase (EC 3.1.2.2), encoded by WP_001831194.1.
- cervonyl coenzyme A + H2O → CoA + cervonic acid, C22:6 n-3 + H+ in the cytosol. Palmitoyl Coenzyme A Hydrolase (EC 3.1.2.2), encoded by WP_001831194.1.
- H2O + linoleic coenzyme A → CoA + H+ + linoleate in the cytosol. Palmitoyl Coenzyme A Hydrolase (EC 3.1.2.2), encoded by WP_001831194.1.
- H2O + gamma-linolenoyl-CoA(4-) → CoA + H+ + gamma-linolenate in the cytosol. Palmitoyl Coenzyme A Hydrolase (EC 3.1.2.2), encoded by WP_001831194.1.
- dihomo-gamma-linolenyl coenzyme A + H2O → CoA + dihomo-gamma-linolenic acid (n-6) + H+ in the cytosol. Palmitoyl Coenzyme A Hydrolase (EC 3.1.2.2), encoded by WP_001831194.1.
- arachidonoyl-CoA(4-) + H2O → arachidonate + CoA + H+ in the cytosol. Palmitoyl Coenzyme A Hydrolase (EC 3.1.2.2), encoded by WP_001831194.1.
- O2 + Palmitoyl-CoA (n-C16:0CoA) + All-trans-Retinol → Retinyl Palmitate + CoA + H2O in the cytosol. Palmitoyl-CoA:retinol O-acyltransferase, encoded by WP_002445772.1 or B467_RS11875.